One subsystem of AGORA2 Klebsiella pneumoniae UHKPC09, a genome-scale metabolic model of Klebsiella pneumoniae UHKPC09, version 2.01: 32 reactions and 19 genes.
Reactions are grouped by the subsystem they have in other AGORA2 strains.

- ADP [cytoplasm] + 4 proton [periplasm] + hydrogenphosphate [cytoplasm] => ATP [cytoplasm] + Water [cytoplasm] + 3 proton [cytoplasm]. ATP synthase (four protons for one ATP), periplasmatic, no gene assigned.
- 2 proton [cytoplasm] + 0.5 O2 [cytoplasm] + Ubiquinol-8 [cytoplasm] => Water [cytoplasm] + 2 proton [periplasm] + Ubiquinone-8 [cytoplasm]. cytochrome oxidase bd (ubiquinol-8: 2 protons), periplasmatic, no gene assigned.
- Formate [cytoplasm] + 3 proton [cytoplasm] + Ubiquinone-8 [cytoplasm] => Carbon dioxide [cytoplasm] + 2 proton [periplasm] + Ubiquinol-8 [cytoplasm]. formate dehydrogenase (quinone-8: 2 protons), periplasmatic, no gene assigned.
- Reduced FMN + Isethionic acid + O2 => FMN + glycolaldehyde + Water + proton + Sulfite in the cytoplasm. FMNH2-dependent monooxygenase (EC 1.14.14.5), encoded by WP_004151832.1 or WP_002898293.1 or HK31_RS02905 or HK31_RS06695 or WP_002915347.1 or HK31_RS07735. MetaNetX MNXR82815.
- Reduced FMN + methanesulfonate + O2 => formaldehyde + FMN + Water + proton + Sulfite in the cytoplasm. FMNH2-dependent monooxygenase (methanesulfonate) (EC 1.14.14.34, 1.14.14.5, 1.14.14.), encoded by WP_004151832.1 or WP_002898293.1 or HK31_RS02905 or HK31_RS06695 or HK31_RS07735 or WP_002915347.1. MetaNetX MNXR82816.
- ethanesulfonate + Reduced FMN + O2 => Acetaldehyde + FMN + Water + proton + Sulfite in the cytoplasm. FMNH2-dependent monooxygenase (ethanesulfonate), encoded by HK31_RS07735 or WP_002915347.1 or HK31_RS02905 or HK31_RS06695 or WP_004151832.1 or WP_002898293.1. MetaNetX MNXR82817.
- butanesulfonate + Reduced FMN + O2 => Butanal + FMN + Water + proton + Sulfite in the cytoplasm. FMNH2-dependent monooxygenase (butanesulfonate) (EC 1.14.14.5), encoded by WP_002915347.1 or HK31_RS07735 or HK31_RS02905 or HK31_RS06695 or WP_004151832.1 or WP_002898293.1. MetaNetX MNXR82818.
- Reduced FMN + hexanesulfonate + O2 => FMN + Water + proton + hexanal + Sulfite in the cytoplasm. FMN-dependent monooxygenase (hexanesulfonate), encoded by HK31_RS02905 or HK31_RS06695 or WP_002898293.1 or WP_004151832.1 or HK31_RS07735 or WP_002915347.1. MetaNetX MNXR94327.
- Reduced FMN + O2 + sulfoacetate => FMN + glyoxylate + Water + proton + Sulfite in the cytoplasm. FMNH2-dependent monooxygenase (sulfoacetate), encoded by WP_002898293.1 or WP_004151832.1 or HK31_RS02905 or HK31_RS06695 or HK31_RS07735 or WP_002915347.1. MetaNetX MNXR82820.
- 2 Fe2+ + proton + Nicotinamide adenine dinucleotide <=> 2 Fe3+ + Nicotinamide adenine dinucleotide - reduced in the cytoplasm. Fe2 NAD oxidoreductase, encoded by HK31_RS13590. MetaNetX MNXR7459.
- proton + Nicotinamide adenine dinucleotide - reduced + Riboflavin => Nicotinamide adenine dinucleotide + Reduced riboflavin in the cytoplasm. flavin reductase (NAD) (EC 1.5.1.36, 1.5.1.41), encoded by HK31_RS25895. MetaNetX MNXR82867.
- Reduced ferredoxin + Nicotinamide adenine dinucleotide phosphate => Oxidized ferredoxin + proton + Nicotinamide adenine dinucleotide phosphate - reduced in the cytoplasm. frdo (EC 1.18.1.2), encoded by HK31_RS03720 or WP_002898475.1 or WP_002922904.1.
- Hydrogen [cytoplasm] + 2 proton [cytoplasm] + Ubiquinone-8 [cytoplasm] => 2 proton [periplasm] + Ubiquinol-8 [cytoplasm]. hydrogenase (ubiquinone-8: 2 protons), periplasmatic, no gene assigned.
- proton + Nicotinamide adenine dinucleotide - reduced + Ubiquinone-8 => Nicotinamide adenine dinucleotide + Ubiquinol-8 in the cytoplasm. NADH dehydrogenase (ubiquinone-8 ) (EC 1.6.5.3), encoded by WP_002900778.1 or HK31_RS01170. MetaNetX MNXR83430.
- 4.5 proton [cytoplasm] + Nicotinamide adenine dinucleotide - reduced [cytoplasm] + Ubiquinone-8 [cytoplasm] => 3.5 proton [periplasm] + Nicotinamide adenine dinucleotide [cytoplasm] + Ubiquinol-8 [cytoplasm]. NADH dehydrogenase (ubiquinone-8 & 3.5 protons), periplasmatic, no gene assigned.
- 2 proton [cytoplasm] + Nitrate [cytoplasm] + Ubiquinol-8 [cytoplasm] => Water [cytoplasm] + 2 proton [periplasm] + Nitrite [cytoplasm] + Ubiquinone-8 [cytoplasm]. Nitrate reductase (Ubiquinol-8), periplasmatic, no gene assigned.
- 5 proton + 3 Nicotinamide adenine dinucleotide - reduced + Nitrite => 2 Water + 3 Nicotinamide adenine dinucleotide + Ammonium in the cytoplasm. nitrite Reductase (NADH) (EC 1.7.1.15), encoded by 1284810.3.102_49.peg or 1284810.3.744_50.peg. MetaNetX MNXR83471.
- 5 proton + 3 Nicotinamide adenine dinucleotide phosphate - reduced + Nitrite => 2 Water + 3 Nicotinamide adenine dinucleotide phosphate + Ammonium in the cytoplasm. Nitrite reductase (NADP) (EC 1.7.1.4), encoded by 1284810.3.102_49.peg or 1284810.3.744_50.peg. MetaNetX MNXR83472.
- Glycerol 3-phosphate + Chinone <=> Dihydroxyacetone phosphate + Hydroquinone in the cytoplasm. sn-glycerol 3-phosphate:quinone oxidoreductase, encoded by WP_002920554.1.
- 4 proton [cytoplasm] + Menaquinol 8 [cytoplasm] + 0.5 O2 [cytoplasm] => Water [cytoplasm] + 4 proton [periplasm] + Menaquinone 8 [cytoplasm]. Cytochrome oxidase, proton pump (Menaquinol), periplasmatic, no gene assigned.
- proton + Menaquinone 8 + Nicotinamide adenine dinucleotide - reduced => Menaquinol 8 + Nicotinamide adenine dinucleotide in the cytoplasm. NADH dehydrogenase (menaquinone-8 & 0 protons) (EC 1.6.5.3), encoded by WP_002900778.1 or HK31_RS01170. MetaNetX MNXR83428.
- 2 proton [cytoplasm] + Menaquinol 8 [cytoplasm] + 0.5 O2 [cytoplasm] => Water [cytoplasm] + 2 proton [periplasm] + Menaquinone 8 [cytoplasm]. cytochrome oxidase bd (menaquinol-8: 2 protons), periplasmatic, no gene assigned.
- 3 proton [cytoplasm] + Menaquinone 8 [cytoplasm] + Nicotinamide adenine dinucleotide - reduced [cytoplasm] => 2 proton [periplasm] + Menaquinol 8 [cytoplasm] + Nicotinamide adenine dinucleotide [cytoplasm]. NADH dehydrogenase (menaquinone-8 & 2 protons), periplasmatic, no gene assigned.
- Dimethyl sulfoxide + Menaquinol 8 => Dimethyl sulfide + Water + Menaquinone 8 in the cytoplasm. Dimethyl sulfoxide reductase (Menaquinol 8) (EC 1.8.5.3), encoded by HK31_RS22095 and unknown gene and (HK31_RS21970 or HK31_RS21975). MetaNetX MNXR26703.
- Dimethyl sulfoxide [periplasm] + Menaquinol 8 [cytoplasm] => Dimethyl sulfide [periplasm] + Water [periplasm] + Menaquinone 8 [cytoplasm]. Dimethyl sulfoxide reductase (Menaquinol), periplasmatic, no gene assigned.
- 2 proton [cytoplasm] + Menaquinol 8 [cytoplasm] + Nitrate [cytoplasm] => Water [cytoplasm] + 2 proton [periplasm] + Menaquinone 8 [cytoplasm] + Nitrite [cytoplasm]. Nitrate reductase (Menaquinol-8), periplasmatic, no gene assigned.
- proton + Menaquinol 8 + Trimethylamine N-oxide => Water + Menaquinone 8 + trimethylamine in the cytoplasm. Trimethylamine N-oxide reductase (menaquinol 8) (EC 1.6.6.9), encoded by (HK31_RS21970 or HK31_RS21975) and unknown gene and HK31_RS22095. MetaNetX MNXR26708.
- 2-Demethylmenaquinol 8 + Dimethyl sulfoxide => 2-Demethylmenaquinone 8 + Dimethyl sulfide + Water in the cytoplasm. Dimethyl sulfoxide reductase (Demethylmenaquinol 8) (EC 1.8.5.3), encoded by (HK31_RS21970 or HK31_RS21975) and unknown gene and HK31_RS22095. MetaNetX MNXR26772.
- 2-Demethylmenaquinone 8 [cytoplasm] + 3.8 proton [cytoplasm] + Nicotinamide adenine dinucleotide - reduced [cytoplasm] => 2-Demethylmenaquinol 8 [cytoplasm] + 2.8 proton [periplasm] + Nicotinamide adenine dinucleotide [cytoplasm]. NADH dehydrogenase (demethylmenaquinone-8 & 2.8 protons), periplasmatic, no gene assigned.
- 2-Demethylmenaquinol 8 [cytoplasm] + Dimethyl sulfoxide [periplasm] => 2-Demethylmenaquinone 8 [cytoplasm] + Dimethyl sulfide [periplasm] + Water [periplasm]. Dimethyl sulfoxide reductase (2-demethylmenaquinone), periplasmatic, no gene assigned.
- 2-Demethylmenaquinone 8 + proton + Nicotinamide adenine dinucleotide - reduced => 2-Demethylmenaquinol 8 + Nicotinamide adenine dinucleotide in the cytoplasm. NADH dehydrogenase (demethylmenaquinone-8 & 0 protons) (EC 1.6.5.3), encoded by WP_002900778.1 or HK31_RS01170. MetaNetX MNXR26765.
- 2-Demethylmenaquinol 8 + proton + Trimethylamine N-oxide => 2-Demethylmenaquinone 8 + Water + trimethylamine in the cytoplasm. Trimethylamine N-oxide reductase (demethylmenaquinol 8) (EC 1.6.6.9), encoded by (HK31_RS21975 or HK31_RS21970) and HK31_RS22095 and unknown gene. MetaNetX MNXR26771.

Genes: HK31_RS22095, HK31_RS21970, HK31_RS21975, WP_004151832.1, WP_002898293.1, HK31_RS02905, HK31_RS06695, WP_002915347.1, HK31_RS07735, HK31_RS13590, HK31_RS25895, HK31_RS03720, WP_002898475.1, WP_002922904.1, WP_002900778.1, HK31_RS01170, 1284810.3.102_49.peg, 1284810.3.744_50.peg, WP_002920554.1

Subsystem: Respiration